One subsystem of AGORA2 Escherichia coli O127 H27 str C43 90, a genome-scale metabolic model of Escherichia coli O127 H27 str C43 90, version 2.01: 27 reactions and 17 genes.

reaction | equation | compartment | EC | gene rule | PMID
oxidoreductase | 2-Octaprenyl-3-methyl-6-methoxy-1,4-benzoquinone + NADPH + O2 -> H2O + NADP+ + 2-Octaprenyl-3-methyl-5-hydroxy-6-methoxy-1,4-benzoquinone | cytosol | 1.14.13.- | 1090929.3.709_16.peg | -
3-demethylubiquinone-9 3-o-methyltransferase | S-Adenosyl-L-methionine + 2-Octaprenyl-3-methyl-5-hydroxy-6-methoxy-1,4-benzoquinone <-> S-Adenosyl-L-homocysteine + Ubiquinone-8 | cytosol | 2.1.1.64 | 1090929.3.2297_11.peg or 1090929.3.2297_11.peg | -
S-adenosylmethione,2-demthylmenaquinone methyltransferase (menaquinone 7) | S-Adenosyl-L-homocysteine + Menaquinol 7 + NADP+ -> 2-Demethylmenaquinone 7 + S-Adenosyl-L-methionine + NADPH | cytosol | - | - | -
1,4-dihydroxy-2-naphthoate polyprenyltransferase | 2-Demethylmenaquinone 7 + CO2 + NADH + Diphosphate -> 1,4-Dihydroxy-2-naphthoate + all-trans-Heptaprenyl diphosphate + NAD+ | cytosol | 2.5.1.74 | - | -
1,4-dihydroxy-2-naphthoate octaprenyltransferase | 1,4-Dihydroxy-2-naphthoate + all-trans-Octaprenyl diphosphate -> 2-Demethylmenaquinone 8 + CO2 + H+ + Diphosphate | cytosol | - | 1090929.3.4102.peg | -
S-adenosylmethione:2-demthylmenaquinone methyltransferase (menaquinone 8) | 2-Demethylmenaquinone 8 + S-Adenosyl-L-methionine <-> S-Adenosyl-L-homocysteine + H+ + Menaquinone 8 | cytosol | - | 1090929.3.4000.peg | -
1,4-dihydroxy-2-naphthoate octaprenyltransferase | 1,4-Dihydroxy-2-naphthoate + H+ + all-trans-Octaprenyl diphosphate -> 2-Demethylmenaquinol 8 + CO2 + Diphosphate | cytosol | 2.5.1.74 | - | -
S-adenosylmethione:2-demthylmenaquinole methyltransferase (menaquinone 8) | 2-Demethylmenaquinol 8 + S-Adenosyl-L-methionine -> S-Adenosyl-L-homocysteine + H+ + Menaquinol 8 | cytosol | 2.1.1.163 | - | -
3-Dimethylubiquinonol 3-methyltransferase | 2-Octaprenyl-3-methyl-5-hydroxy-6-methoxy-1,4-benzoquinol + S-Adenosyl-L-methionine -> S-Adenosyl-L-homocysteine + H+ + Ubiquinol-8 | cytosol | 2.1.1.64 | - | -
2-octaprenyl-6-hydroxyphenol methylase | 2-Octaprenyl-6-hydroxyphenol + S-Adenosyl-L-methionine -> 2-Octaprenyl-6-methoxyphenol + S-Adenosyl-L-homocysteine + H+ | cytosol | 2.1.1.222, 2.1.1.64 | 1090929.3.2297_11.peg or 1090929.3.2297_11.peg | -
2-octaprenyl-6-methoxyphenol hydroxylase | 2-Octaprenyl-6-methoxyphenol + O2 -> 2-Octaprenyl-6-methoxy-1,4-benzoquinone + H2O | cytosol | 1.14.13.- | 1090929.3.2975.peg | -
2-octaprenyl-6-methoxyphenol hydroxylase (anaerobic) | 2-Octaprenyl-6-methoxyphenol + 2 ATP + 3 H2O + NAD+ -> 2-Octaprenyl-6-methoxy-1,4-benzoquinol + 2 ADP + 3 H+ + NADH + 2 phosphate | cytosol | 1.14.13.- | - | -
2-Octaprenyl-6-methoxy-benzoquinol methylase | 2-Octaprenyl-6-methoxy-1,4-benzoquinol + S-Adenosyl-L-methionine -> 2-Octaprenyl-3-methyl-6-methoxy- 1,4-benzoquinol + S-Adenosyl-L-homocysteine + H+ | cytosol | 2.1.1.201 | - | -
2-Octaprenyl-3-methyl-6-methoxy-1,4-benzoquinol hydroxylase (anaerobic) | 2-Octaprenyl-3-methyl-6-methoxy- 1,4-benzoquinol + 2 ATP + 3 H2O + NAD+ -> 2-Octaprenyl-3-methyl-5-hydroxy-6-methoxy-1,4-benzoquinol + 2 ADP + 3 H+ + NADH + 2 phosphate | cytosol | 1.14.13.- | - | -
Chorismate pyruvate lyase | chorismate -> 4-hydroxybenzoate + Pyruvate | cytosol | 4.1.3.40 | 1090929.3.4182_1.peg | -
Hydroxybenzoate octaprenyltransferase | 4-hydroxybenzoate + all-trans-Octaprenyl diphosphate -> 3-Octaprenyl-4-hydroxybenzoate + Diphosphate | cytosol | 2.5.1.39 | 1090929.3.4183_4.peg | -
Octaprenyl-hydroxybenzoate decarboxylase | 3-Octaprenyl-4-hydroxybenzoate + H+ -> 2-Octaprenylphenol + CO2 | cytosol | 4.1.1.- | 1090929.3.4008_6.peg | -
2-Octaprenylphenol hydroxylase (anaerobic) | 2-Octaprenylphenol + 2 ATP + 3 H2O + NAD+ -> 2-Octaprenyl-6-hydroxyphenol + 2 ADP + 3 H+ + NADH + 2 phosphate | cytosol | - | - | -
2 succinyl 6 hydroxy 2 4 cyclohexadiene 1 carboxylate synthase | 2-Oxoglutarate + H+ + Isochorismate <-> 2-Succinyl-6-hydroxy-2,4-cyclohexadiene-1-carboxylate + CO2 + Pyruvate | cytosol | 4.2.99.20, 2.2.1.9 | - | -
O-succinylbenzoate-CoA synthase | 2-Succinyl-6-hydroxy-2,4-cyclohexadiene-1-carboxylate -> H2O + o-Succinylbenzoate | cytosol | 4.2.1.- | 1090929.3.2330.peg | -
o-succinylbenzoate-CoA ligase | ATP + CoA + o-Succinylbenzoate -> AMP + Diphosphate + O-Succinylbenzoyl-CoA | cytosol | 6.2.1.26 | 1090929.3.2329.peg | -
1,4-dihydroxy-2-naphthoyl-CoA synthase | H+ + O-Succinylbenzoyl-CoA -> 1,4-Dihydroxy-2-naphthoyl-CoA + H2O | cytosol | - | C4390_RS12740 | -
1,4-dihydroxy-2-naphthoyl-CoA hydrolase | 1,4-Dihydroxy-2-naphthoyl-CoA + H2O -> CoA + 1,4-Dihydroxy-2-naphthoate + H+ | cytosol | - | 1090929.3.1664.peg | -
naphthoate synthase | O-Succinylbenzoyl-CoA -> CoA + 1,4-Dihydroxy-2-naphthoate | cytosol | 4.1.3.36 | 1090929.3.2331.peg | -
isochorismate synthase | chorismate <-> Isochorismate | cytosol | 5.4.99.6 | 1090929.3.634.peg or 1090929.3.2334.peg | -
2-succinyl-5-enolpyruvyl-6-hydroxy-3-cyclohexene-1-carboxylic-acid synthase | 2-Oxoglutarate + H+ + Isochorismate -> 2-Succinyl-5-enolpyruvyl-6-hydroxy-3-cyclohexene-1-carboxylate + CO2 | cytosol | 2.2.1.9 | 1090929.3.2333.peg | -
2-succinyl-6-hydroxy-2,4-cyclohexadiene-1-carboxylate synthase | 2-Succinyl-5-enolpyruvyl-6-hydroxy-3-cyclohexene-1-carboxylate -> 2-Succinyl-6-hydroxy-2,4-cyclohexadiene-1-carboxylate + Pyruvate | cytosol | 4.2.99.20 | 1090929.3.2332.peg | -

Genes: 1090929.3.709_16.peg, 1090929.3.2975.peg, 1090929.3.4000.peg, 1090929.3.4182_1.peg, 1090929.3.4102.peg, C4390_RS12740, 1090929.3.2297_11.peg, 1090929.3.4183_4.peg, 1090929.3.634.peg, 1090929.3.2334.peg, 1090929.3.1664.peg, 1090929.3.2331.peg, 1090929.3.4008_6.peg, 1090929.3.2333.peg, 1090929.3.2332.peg, 1090929.3.2329.peg, 1090929.3.2330.peg

Subsystem: Ubiquinone and other terpenoid-quinone biosynthesis